One subsystem of Lactobacillus antri DSM 16041 (Tjmoutinho/Lactobacillus), a genome-scale metabolic model of Limosilactobacillus antri DSM 16041: 3 reactions and 4 genes.
The model file names no subsystems; reactions are grouped by the subsystem or pathway that their identifiers have in BiGG, VMH, KEGG or MetaCyc, so a group may be only a fragment of its pathway.

1. D-arabino-hex-3-ulose-6-phosphate isomerase, EC 5.3.1.27
   D-arabino-6-Phospho-hex-3-ulose <=> D-fructose-6-phosphate  (cytosol)
   Genes: 525309_._3_._peg_._401

2. ATP:D-fructose-6-phosphate 1-phosphotransferase, EC 2.7.1.11
   ATP + D-fructose-6-phosphate <=> ADP + H+ + D-fructose-1,6-bisphosphate  (cytosol)
   Genes: 525309_._3_._peg_._1781 or 525309_._3_._peg_._840

3. D-fructose-1,6-bisphosphate D-glyceraldehyde-3-phosphate-lyase (glycerone-phosphate-forming), EC 4.1.2.13
   D-fructose-1,6-bisphosphate <=> Glycerone-phosphate + Glyceraldehyde3-phosphate  (cytosol)
   Genes: 525309_._3_._peg_._1075

Genes: 525309_._3_._peg_._1781, 525309_._3_._peg_._840, 525309_._3_._peg_._1075, 525309_._3_._peg_._401

Subsystem: Methane metabolism